Thiamine metabolism in an organism or community that the file does not name
Subsystem of Genome-scale metabolic model of Lipomyces starkeyi (LabFisUFV/lista-GEM), a genome-scale metabolic model of an organism or community that the file does not name. It holds 13 reactions and 7 genes.

1. adenylate kinase, EC 2.7.4.3
   AMP + ATP => 2 ADP  (cytoplasm)
   Genes: ODQ72719.1 or ODQ74535.1
   Note: Included by getModelFromHomology

2. adenylate kinase, EC 2.7.4.10
   AMP + ATP => 2 ADP  (mitochondrion)
   Genes: ODQ72719.1 or ODQ74535.1
   Note: Included by getModelFromHomology

3. adenylate kinase (GTP), EC 2.7.4.10
   AMP + GTP <=> ADP + GDP  (mitochondrion)
   Genes: ODQ72719.1 or ODQ74535.1
   Note: Included by getModelFromHomology

4. alkaline phosphatase (dihydroneopterin), EC 3.1.3.1, 3.1.3.54, 3.1.7.6
   7,8-dihydroneopterin 3'-triphosphate + 3 H2O => 7,8-dihydroneopterin + 2 H+ + 3 phosphate  (cytoplasm)
   Genes: ODQ74614.1
   Note: Included by getModelFromHomology

5. hydroxyethylthiazole kinase, EC 2.5.1.3, 2.7.1.50
   5-(2-hydroxyethyl)-4-methylthiazole + ATP => 4-methyl-5-(2-phosphonooxyethyl)thiazole + ADP + H+  (cytoplasm)
   Genes: ODQ73699.1
   Note: Included by getModelFromHomology

6. thiamine-phosphate diphosphorylase, EC 2.5.1.3, 2.7.1.50
   4-amino-2-methyl-5-diphosphomethylpyrimidine + 4-methyl-5-(2-phosphonooxyethyl)thiazole + H+ => diphosphate + TMP  (cytoplasm)
   Genes: ODQ73699.1
   Note: Included by getModelFromHomology

7. hydroxymethylpyrimidine kinase (ATP), EC 2.7.1.49, 2.7.4.7
   4-amino-5-hydroxymethyl-2-methylpyrimidine + ATP => 4-amino-2-methyl-5-phosphomethylpyrimidine + ADP + H+  (cytoplasm)
   Genes: ODQ72081.1
   Note: Included by getModelFromHomology

8. phosphomethylpyrimidine kinase, EC 2.7.1.49, 2.7.4.7
   4-amino-2-methyl-5-phosphomethylpyrimidine + ATP => 4-amino-2-methyl-5-diphosphomethylpyrimidine + ADP  (cytoplasm)
   Genes: ODQ72081.1
   Note: Included by getModelFromHomology

9. acid phosphatase (secreted), EC 3.1.3.2
   H2O + FMN => phosphate + riboflavin  (extracellular)
   Genes: ODQ75372.1
   Note: Identified from homology to Yarrowia lipolytica

10. thiamin diphosphatase, EC 3.1.3.2
   2 H2O + TDP => H+ + 2 phosphate + thiamine  (extracellular)
   Genes: ODQ75372.1
   Note: Identified from homology to Yarrowia lipolytica

11. thiamin phosphatase, EC 3.1.3.2
   H2O + TMP => phosphate + thiamine  (extracellular)
   Genes: ODQ75372.1
   Note: Identified from homology to Yarrowia lipolytica

12. thiamine diphosphokinase, EC 2.7.6.2
   ATP + thiamine => AMP + H+ + TDP  (cytoplasm)
   Genes: ODQ69531.1
   Note: Identified from homology to Yarrowia lipolytica

13. thiamine-diphosphate kinase, EC 2.7.6.2
   ATP + TDP => ADP + thiamine(1+) triphosphate(4-)  (cytoplasm)
   Genes: ODQ69531.1
   Note: Identified from homology to Yarrowia lipolytica

Genes: ODQ72719.1, ODQ74535.1, ODQ74614.1, ODQ73699.1, ODQ72081.1, ODQ75372.1, ODQ69531.1